One subsystem of 1311573.5 (emmamglass/PATHGENN), a genome-scale metabolic model of Helicobacter pylori UM032: 6 reactions and 12 genes.
The model file names no subsystems; reactions are grouped by the subsystem or pathway that their identifiers have in BiGG, VMH, KEGG or MetaCyc, so a group may be only a fragment of its pathway.
The model names genes by KEGG entries, such as dao:Desac_0637. These are probably homologs, not this organism's own genes.

1. (S)-2-Hydroxy-Acid Oxidase, EC 1.1.3.15
   O2 + Glycolate → H2O2 + Glyoxalate  (cytosol)
   Genes: dao:Desac_0637 or ftq:RO31_1351 or ddl:Desdi_1809 or hpyr:K747_13210 or hpyr:K747_13070

2. 2-Keto-4-Hydroxyglutaric Aldolase, EC 4.1.3.16, 4.1.3.42
   4-Hydroxy-2-oxoglutarate ⇌ Pyruvate + Glyoxalate  (cytosol)
   Genes: hpyr:K747_05550

3. Glycolate dehydrogenase (NAD), EC 1.1.1.26, 1.1.1.29, 1.1.99.14
   NAD + Glycolate ⇌ NADH + Glyoxalate + H+  (cytosol)
   Genes: hpyr:K747_09230

4. CAT, EC 1.11.1.21, 1.11.1.6
   2 H2O2 → 2 H2O + O2  (cytosol)
   Genes: hpyr:K747_11010 or hpyr:K747_12110

5. Formyltetrahydrofolate Hydrolase, EC 3.5.1.10
   H2O + 10-Formyltetrahydrofolate ⇌ Formate + H+ + Tetrahydrofolate  (cytosol)
   Genes: hpyr:K747_12705

6. Nad+ Oxidoreductase, EC 1.17.1.9, 1.2.1.2
   NAD + Formate → NADH + CO2  (cytosol)
   Genes: sof:NCTC11214_03489 or ade:Adeh_3756

Genes: dao:Desac_0637, ftq:RO31_1351, ddl:Desdi_1809, hpyr:K747_13210, hpyr:K747_13070, hpyr:K747_05550, hpyr:K747_11010, hpyr:K747_12110, hpyr:K747_12705, sof:NCTC11214_03489, ade:Adeh_3756, hpyr:K747_09230

Subsystem: Glyoxylate and dicarboxylate metabolism